Pyrimidine catabolism in Clostridium pasteurianum BC1
Subsystem of EMBL GEMs Clostridium pasteurianum BC1, a genome-scale metabolic model of Clostridium pasteurianum BC1. It holds 3 reactions and 2 genes.
The model file names no subsystems; reactions are grouped by the subsystem or pathway that their identifiers have in BiGG, VMH, KEGG or MetaCyc, so a group may be only a fragment of its pathway.

reaction | equation | compartment | EC | gene rule | PMID
DHPM1: Dihydropyrimidinase (5,6-dihydrouracil) | 5,6-dihydrouracil + H2O -> H+ + N-Carbamoyl-beta-alanine | cytosol | 3.5.2.2 | - | -
UPPN: B-ureidopropionase | 2 H+ + H2O + N-Carbamoyl-beta-alanine -> Beta-Alanine + CO2 + Ammonium | cytosol | 3.5.1.6 | WP_015614382.1 | -
DURAD: Dihydrouracil dehydrogenase (NADP) | 5,6-dihydrouracil + NADP+ <-> H+ + NADPH + Uracil | cytosol | 1.3.1.2 | WP_015614386.1 | -

Genes: WP_015614386.1, WP_015614382.1